Cofactor and Prosthetic Group Biosynthesis in Limosilactobacillus reuteri
Subsystem of Lreu_LR13 (Lactobacillus_reuteri_MM41A_GEM), a genome-scale metabolic model of Limosilactobacillus reuteri. It holds 101 reactions and 108 genes.
The model file names no subsystems; reactions are grouped by the subsystem or pathway that their identifiers have in BiGG, VMH, KEGG or MetaCyc, so a group may be only a fragment of its pathway.

1. 5'-deoxyadenosine nuclosidase
   5'-Deoxyadenosine + H2O → 5'-deoxyribose + Adenine  (cytosol)
   Genes: DKZ24_01750

2. S-adenosylmethione:2-demthylmenaquinole methyltransferase (menaquinone 8), EC 2.1.1.163
   2-Demethylmenaquinol 8 + S-Adenosyl-L-methionine → S-Adenosyl-L-homocysteine + H+ + Menaquinol 8  (cytosol)
   Genes: DKZ24_11830

3. S-adenosylmethione:2-demethylmenaquinone methyltransferase
   2-Demethylmenaquinone 8 + S-Adenosyl-L-methionine → S-Adenosyl-L-homocysteine + H+ + Menaquinone 8  (cytosol)
   Genes: DKZ24_11830

4. Cobinamide adenyltransferase, EC 2.5.1.17
   ATP + Cobinamide + H2O ⇌ Adenosyl cobinamide + Phosphate + Diphosphate  (cytosol)
   Genes: DKZ24_03285 or DKZ24_03225

5. Adenosyl cobinamide kinase, EC 2.7.1.156
   Adenosyl cobinamide + ATP → Adenosyl cobinamide phosphate + ADP + H+  (cytosol)
   Genes: DKZ24_03100

6. Adenosyl cobinamide phosphate guanyltransferase, EC 2.7.7.62
   Adenosyl cobinamide phosphate + GTP + H+ → Adenosine-GDP-cobinamide + Diphosphate  (cytosol)
   Genes: DKZ24_03100

7. cob(I)alamin adenosyltransferase, EC 2.5.1.17
   ATP + Cob(I)alamin + H+ ⇌ Cobamide coenzyme + Inorganic triphosphate  (cytosol)
   Genes: DKZ24_03285 or DKZ24_03225

8. 4-(cytidine 5'-diphospho)-2-C-methyl-D-erythritol kinase, EC 2.7.1.148
   4-(cytidine 5'-diphospho)-2-C-methyl-D-erythritol + ATP → 2-phospho-4-(cytidine 5'-diphospho)-2-C-methyl-D-erythritol + ADP + H+  (cytosol)
   Genes: DKZ24_06800

9. 2-dehydropantoate 2-reductase, EC 1.1.1.169
   2-Dehydropantoate + H+ + Nicotinamide adenine dinucleotide phosphate - reduced ⇌ Nicotinamide adenine dinucleotide phosphate + (R)-Pantoate  (cytosol)
   Genes: ((DKZ24_07500 or (LLMG_RS06475_missing or DKZ24_07500)) or (lp_2532_missing or DKZ24_07500)) or (DKZ24_07500 or DKZ24_03395)

10. 1-Deoxy-D-xylulose kinase, EC 2.7.1.-
   ATP + 1-deoxy-D-xylulose → ADP + 1-deoxy-D-xylulose 5-phosphate + H+  (cytosol)
   Genes: DKZ24_00645

11. thiazole phosphate synthesis
   ATP + L-Cysteine + 1-deoxy-D-xylulose 5-phosphate + L-Tyrosine → 4-Hydroxy-benzyl alcohol + 4-Methyl-5-(2-phosphoethyl)-thiazole + L-Alanine + AMP + CO2 + H2O + H+ + Diphosphate  (cytosol)
   Genes: DKZ24_07775

12. Thiamine-phosphate diphosphorylase, EC 2.5.1.3
   2-Methyl-4-amino-5-hydroxymethylpyrimidine diphosphate + 4-Methyl-5-(2-phosphoethyl)-thiazole + H+ → Diphosphate + Thiamin monophosphate  (cytosol)
   Genes: DKZ24_10930

13. Alanine transaminase
   L-Alanine + Pyridoxal 5'-phosphate → Pyridoxamine 5'-phosphate + Pyruvate  (cytosol)
   Genes: b0870_missing or DKZ24_07320

14. 1-deoxy-D-xylulose 5-phosphate synthase, EC 2.2.1.7
   Glyceraldehyde 3-phosphate + H+ + Pyruvate → CO2 + 1-deoxy-D-xylulose 5-phosphate  (cytosol)
   Genes: LAR_RS05685_missing or DKZ24_08300

15. Thiazole phosphate synthesis
   ATP + Dehydroglycine + 1-deoxy-D-xylulose 5-phosphate + H+ + IscS with bound sulfur + Nicotinamide adenine dinucleotide phosphate - reduced → 4-Methyl-5-(2-phosphoethyl)-thiazole + AMP + CO2 + 2 H2O + IscS sulfur acceptor protein + Nicotinamide adenine dinucleotide phosphate + Diphosphate  (cytosol)
   Genes: DKZ24_08545 and b3990_missing and DKZ24_11140 and DKZ24_01755 and b4407_missing

16. ISC Cysteine desulfuration
   L-Cysteine + IscS sulfur acceptor protein → L-Alanine + IscS with bound sulfur  (cytosol)
   Genes: DKZ24_01755

17. ISC [2Fe-2S] regeneration
   [2Fe-1S] desulfurated iron-sulfur cluster + IscS with bound sulfur + IscU scaffold protein → 4 H+ + IscS sulfur acceptor protein + IscU with bound [2Fe-2S] cluster  (cytosol)
   Genes: b2529_missing and DKZ24_01755

18. ISC [2Fe-2S] Synthesis II
   Flavin adenine dinucleotide reduced + 2 Fe2+ + 2 IscS with bound sulfur + IscU with bound [2Fe-2S] cluster → Flavin adenine dinucleotide oxidized + 6 H+ + 2 IscS sulfur acceptor protein + IscU with two bound [2Fe-2S] clusters  (cytosol)
   Genes: DKZ24_01755 and b2529_missing

19. ISC [2Fe-2S] Synthesis
   Flavin adenine dinucleotide reduced + 2 Fe2+ + 2 IscS with bound sulfur + IscU scaffold protein → Flavin adenine dinucleotide oxidized + 6 H+ + 2 IscS sulfur acceptor protein + IscU with bound [2Fe-2S] cluster  (cytosol)
   Genes: DKZ24_01755 and b2529_missing

20. MoaD sulfuration (nadh, assumed)
   IscS with bound sulfur + MoaD Protein with bound AMP + Nicotinamide adenine dinucleotide - reduced → AMP + IscS sulfur acceptor protein + MoaD Protein with thiocarboxylate + Nicotinamide adenine dinucleotide  (cytosol)
   Genes: b0784_missing and DKZ24_01755

21. Erythrose 4-phosphate dehydrogenase, EC 1.2.1.72
   D-Erythrose 4-phosphate + H2O + Nicotinamide adenine dinucleotide ⇌ 4-Phospho-D-erythronate + 2 H+ + Nicotinamide adenine dinucleotide - reduced  (cytosol)
   Genes: b2927_missing or DKZ24_03620

22. Formaldehyde dehydrogenase, EC 1.1.1.-, 1.1.1.284
   Hydroxymethylglutathione + Nicotinamide adenine dinucleotide ⇌ S-Formylglutathione + H+ + Nicotinamide adenine dinucleotide - reduced  (cytosol)
   Genes: DKZ24_09750

23. Ferrochelatase, EC 4.99.1.1
   Fe2+ + Protoporphyrin → 2 H+ + Protoheme  (cytosol)
   Genes: b2431_missing or DKZ24_05730 or b1019_missing

24. flavin reductase, EC 1.5.1.30, 1.5.1.41
   H+ + Nicotinamide adenine dinucleotide phosphate - reduced + Riboflavin → Nicotinamide adenine dinucleotide phosphate + Reduced riboflavin  (cytosol)
   Genes: DKZ24_05760

25. GDP diphosphokinase, EC 2.7.6.5
   ATP + GDP → AMP + H+ + Guanosine 3',5'-bis(diphosphate)  (cytosol)
   Genes: b2784_missing or DKZ24_06915

26. Guanosine-3',5'-bis(diphosphate) 3'-diphosphatase, EC 3.1.7.2
   H2O + Guanosine 3',5'-bis(diphosphate) → GDP + Diphosphate  (cytosol)
   Genes: DKZ24_06915

27. gamma-glutamylcysteine synthetase, EC 6.3.2.2
   ATP [cytosol] + L-Cysteine [cytosol] + L-Glutamate [cytosol] → ADP [cytosol] + gamma-L-Glutamyl-L-cysteine [default] + H+ [cytosol] + Phosphate [cytosol]
   Genes: DKZ24_06365 or lp_2324_missing

28. glutathione synthase, EC 6.3.2.3
   ATP [cytosol] + gamma-L-Glutamyl-L-cysteine [default] + Glycine [cytosol] → ADP [cytosol] + Reduced glutathione [cytosol] + H+ [cytosol] + Phosphate [cytosol]
   Genes: DKZ24_06365

29. Glutathione oxidoreductase, EC 1.8.1.7
   Oxidized glutathione + H+ + Nicotinamide adenine dinucleotide phosphate - reduced → 2 Reduced glutathione + Nicotinamide adenine dinucleotide phosphate  (cytosol)
   Genes: lp_0369_missing or DKZ24_01390 or lp_1253_missing or lp_1822_missing Closed in the default model.

30. GTP cyclohydrolase I, EC 3.5.4.16
   GTP + H2O → 2-Amino-4-hydroxy-6-(erythro-1,2,3-trihydroxypropyl)dihydropteridine triphosphate + Formate + H+  (cytosol)
   Genes: DKZ24_07995

31. Dihydroneopterin triphosphate pyrophosphatase, EC 3.6.1.67
   2-Amino-4-hydroxy-6-(erythro-1,2,3-trihydroxypropyl)dihydropteridine triphosphate [cytosol] + H2O [cytosol] → Dihydroneopterin monophosphate [default] + Diphosphate [cytosol]
   Genes: DKZ24_07985

32. GTP diphosphokinase, EC 2.7.6.5
   ATP + GTP → AMP + Guanosine 3'-diphosphate 5'-triphosphate + H+  (cytosol)
   Genes: (lp_0293_missing or DKZ24_11320 or DKZ24_06915) or (LAR_RS00295_missing or DKZ24_11320 or DKZ24_06915)

33. Guanosine 3'-diphosphate 5'-triphosphate 3'-diphosphatase, EC 3.1.7.2
   Guanosine 3'-diphosphate 5'-triphosphate + H2O → GTP + Diphosphate  (cytosol)
   Genes: DKZ24_06915

34. Hydroxyethylthiazole kinase, EC 2.7.1.50
   4-Methyl-5-(2-hydroxyethyl)-thiazole + ATP → 4-Methyl-5-(2-phosphoethyl)-thiazole + ADP + H+  (cytosol)
   Genes: DKZ24_10920

35. Hydroxymethylpyrimidine kinase (ATP), EC 2.7.1.49
   4-Amino-5-hydroxymethyl-2-methylpyrimidine + ATP → 4-Amino-2-methyl-5-phosphomethylpyrimidine + ADP + H+  (cytosol)
   Genes: (LLMG_RS02355_missing or DKZ24_10925) or (DKZ24_10925 or b2418_missing)

36. Phosphomethylpyrimidine kinase, EC 2.7.4.7
   4-Amino-2-methyl-5-phosphomethylpyrimidine + ATP → 2-Methyl-4-amino-5-hydroxymethylpyrimidine diphosphate + ADP  (cytosol)
   Genes: LLMG_RS02355_missing or DKZ24_10925

37. 6-hydroxymethyl-dihydropterin pyrophosphokinase, EC 2.7.6.3
   6-hydroxymethyl dihydropterin + ATP → 6-hydroxymethyl-dihydropterin pyrophosphate + AMP + H+  (cytosol)
   Genes: DKZ24_08000

38. Dihydropteroate synthase, EC 2.5.1.15
   4-Aminobenzoate + 6-hydroxymethyl-dihydropterin pyrophosphate → Dihydropteroate + Diphosphate  (cytosol)
   Genes: DKZ24_07980

39. Dihydrofolate synthase, EC 6.3.2.12, 6.3.2.17
   ATP + Dihydropteroate + L-Glutamate → ADP + 7,8-Dihydrofolate + H+ + Phosphate  (cytosol)
   Genes: DKZ24_03665 or DKZ24_07990

40. dihydrofolate reductase, EC 1.5.1.3
   7,8-Dihydrofolate + H+ + Nicotinamide adenine dinucleotide phosphate - reduced ⇌ Nicotinamide adenine dinucleotide phosphate + 5,6,7,8-Tetrahydrofolate  (cytosol)
   Genes: DKZ24_00530

41. Isopentenyl-diphosphate D-isomerase, EC 5.3.3.2
   Isopentenyl diphosphate ⇌ Dimethylallyl diphosphate  (cytosol)
   Genes: DKZ24_00925

42. Dimethylallyltranstransferase, EC 2.5.1.1
   Dimethylallyl diphosphate + Isopentenyl diphosphate → Geranyl diphosphate + Diphosphate  (cytosol)
   Genes: DKZ24_04665 or DKZ24_11770

43. Geranyltranstransferase, EC 2.5.1.10
   Geranyl diphosphate + Isopentenyl diphosphate → Farnesyl diphosphate + Diphosphate  (cytosol)
   Genes: DKZ24_04665 or DKZ24_11770

44. Octaprenyl pyrophosphate synthase, EC 2.5.1.90
   Farnesyl diphosphate + 5 Isopentenyl diphosphate → All-trans-Octaprenyl diphosphate + 5 Diphosphate  (cytosol)
   Genes: DKZ24_11770

45. Undecaprenyl diphosphate synthase, EC 2.5.1.-, 2.5.1.31
   Farnesyl diphosphate + 8 Isopentenyl diphosphate → 8 Diphosphate + Undecaprenyl diphosphate  (cytosol)
   Genes: ((LLMG_RS05635_missing and DKZ24_08105) or (DKZ24_11770 and lp_1134_missing and DKZ24_08105)) or (DKZ24_11770 or DKZ24_08105 or DKZ24_04665)

46. Lipoate-ATP adenylate transferase, EC 2.7.7.63, 6.3.1.20
   ATP + Lipoate → Lipoyl-AMP + Diphosphate  (cytosol)
   Genes: DKZ24_02995

47. Lipoyl-adenylate protein ligase
   Lipoyl-AMP → AMP + Lipoate (protein bound)  (cytosol)
   Genes: DKZ24_02995

48. Molybdenum cofactor synthase
   2 H+ + Molybdate + Adenylated molybdopterin → AMP + Copper + H2O + Molybdenum cofactor  (cytosol)
   Genes: DKZ24_08535

49. Bis-molybdenum cofactor synthase
   Molybdenum cofactor + Adenylated molybdopterin → AMP + Bis-molybdenum cofactor + Copper  (cytosol)
   Genes: DKZ24_08535

50. molybdopterin synthase
   2 MPT synthase sulfurylated small subunit MoaD SH [default] + Precursor Z in molybdenum cofactor biosynthesis [default] + H2O [cytosol] → 2 MPT synthase small subunit MoaD [default] + 3 H+ [cytosol] + molybdopterin [default]
   Genes: lp_1479_missing and DKZ24_08480

51. NAD diphosphatase, EC 3.6.1.22, 3.6.1.9
   H2O + Nicotinamide adenine dinucleotide → AMP + 2 H+ + NMN  (cytosol)
   Genes: b3996_missing or DKZ24_01240

52. Nicotinamide-nucleotide adenylyltransferase, EC 2.7.7.1, 2.7.7.18
   ATP + H+ + NMN → Nicotinamide adenine dinucleotide + Diphosphate  (cytosol)
   Genes: (LLMG_RS01240_missing or DKZ24_02535) or (b4390_missing or DKZ24_02535)

53. NAD kinase, EC 2.7.1.23
   ATP + Nicotinamide adenine dinucleotide → ADP + H+ + Nicotinamide adenine dinucleotide phosphate  (cytosol)
   Genes: DKZ24_11325 or DKZ24_02120

54. NAD synthase (nh3), EC 6.3.1.5, 6.3.5.1
   ATP + Deamino-NAD+ + Ammonium → AMP + H+ + Nicotinamide adenine dinucleotide + Diphosphate  (cytosol)
   Genes: DKZ24_02920

55. nicotinamidase reversible, EC 3.5.1.19
   H2O [cytosol] + Nicotinamide [default] ⇌ Nicotinate [cytosol] + Ammonium [cytosol]
   Genes: DKZ24_07645

56. Nicotinate-nucleotide dimethylbenzimidazole phosphoribosyltransferase, EC 2.4.2.21
   5,6-Dimethylbenzimidazole + Nicotinate D-ribonucleotide → N1-(5-Phospho-alpha-D-ribosyl)-5,6-dimethylbenzimidazole + H+ + Nicotinate  (cytosol)
   Genes: DKZ24_03080

57. Octanoate non-lipoylated apo domain ligase
   ATP + H+ + Octanoate (n-C8:0) → AMP + Octanoate (protein bound) + Diphosphate  (cytosol)
   Genes: DKZ24_02995

58. 3-Oxo-glutaryl-[ACP] methyl ester synthase
   H+ + Malonyl acyl carrier protein + Malonyl-CoA methyl ester → CO2 + Coenzyme A + 3-Oxo-glutaryl-[acyl-carrier protein] methyl ester  (cytosol)
   Genes: DKZ24_10255

59. 3-Oxo-glutaryl-[ACP] methyl ester reductase
   H+ + Nicotinamide adenine dinucleotide phosphate - reduced + 3-Oxo-glutaryl-[acyl-carrier protein] methyl ester → 3-Hydroxyglutaryl-[acyl-carrier protein] methyl ester + Nicotinamide adenine dinucleotide phosphate  (cytosol)
   Genes: DKZ24_10270

60. 3-Oxo-glutaryl-[ACP] methyl ester dehydratase, EC 4.2.1.59
   3-Hydroxyglutaryl-[acyl-carrier protein] methyl ester → Enoylglutaryl-[acyl-carrier protein] methyl ester + H2O  (cytosol)
   Genes: DKZ24_10285

61. Enoylglutaryl-[ACP] methyl ester reductase, EC 1.3.1.10
   Enoylglutaryl-[acyl-carrier protein] methyl ester + H+ + Nicotinamide adenine dinucleotide phosphate - reduced → Glutaryl-[acyl-carrier protein] methyl ester + Nicotinamide adenine dinucleotide phosphate  (cytosol)
   Genes: DKZ24_10305

62. 2-Octaprenyl-6-methoxy-benzoquinol methylase, EC 2.1.1.201
   2-Octaprenyl-6-methoxy-1,4-benzoquinol + S-Adenosyl-L-methionine → 2-Octaprenyl-3-methyl-6-methoxy- 1,4-benzoquinol + S-Adenosyl-L-homocysteine + H+  (cytosol)
   Genes: DKZ24_11830

63. 3-Oxo-pimeloyl-[ACP] methyl ester reductase
   H+ + Nicotinamide adenine dinucleotide phosphate - reduced + 3-Oxo-pimeloyl-[acyl-carrier protein] methyl ester → 3-Hydroxypimeloyl-[acyl-carrier protein] methyl ester + Nicotinamide adenine dinucleotide phosphate  (cytosol)
   Genes: DKZ24_10270

64. 3-Oxo-pimeloyl-[ACP] methyl ester dehydratase, EC 4.2.1.59
   3-Hydroxypimeloyl-[acyl-carrier protein] methyl ester → Enoylpimeloyl-[acyl-carrier protein] methyl ester + H2O  (cytosol)
   Genes: DKZ24_10285

65. Enoylpimeloyl-[ACP] methyl ester reductase, EC 1.3.1.10
   Enoylpimeloyl-[acyl-carrier protein] methyl ester + H+ + Nicotinamide adenine dinucleotide phosphate - reduced → Nicotinamide adenine dinucleotide phosphate + Pimeloyl-[acyl-carrier protein] methyl ester  (cytosol)
   Genes: DKZ24_10305

66. Pyrimidine phosphatase, EC 3.1.3.-, 3.1.3.104
   5-Amino-6-(5'-phosphoribitylamino)uracil + H2O → 4-(1-D-Ribitylamino)-5-aminouracil + Phosphate  (cytosol)
   Genes: DKZ24_11265 or b3812_missing

67. Pantothenate kinase, EC 2.7.1.33
   ATP + (R)-Pantothenate → D-4'-Phosphopantothenate + ADP + H+  (cytosol)
   Genes: DKZ24_10590

68. Phosphopantothenate-cysteine ligase, EC 6.3.2.5
   D-4'-Phosphopantothenate + CTP + L-Cysteine → N-((R)-4-Phosphopantothenoyl)-L-cysteine + CMP + H+ + Diphosphate  (cytosol)
   Genes: DKZ24_04630

69. Phosphopantothenoylcysteine decarboxylase, EC 4.1.1.36
   N-((R)-4-Phosphopantothenoyl)-L-cysteine + H+ → CO2 + Pantetheine 4'-phosphate  (cytosol)
   Genes: DKZ24_04630

70. Pantetheine-phosphate adenylyltransferase, EC 2.7.7.3
   ATP + H+ + Pantetheine 4'-phosphate ⇌ Dephospho-CoA + Diphosphate  (cytosol)
   Genes: DKZ24_01940

71. Dephospho-CoA kinase, EC 2.7.1.24
   ATP + Dephospho-CoA → ADP + Coenzyme A + H+  (cytosol)
   Genes: DKZ24_02585

72. Triphosphoribosyl-dephospho-CoA synthase, EC 2.4.2.52
   ATP + Dephospho-CoA → 2'-(5''-triphosphoribosyl)-3'-dephospho-CoA + Adenine  (cytosol)
   Genes: DKZ24_07810

73. pyridoxal kinase (Pyridoxamine), EC 2.7.1.35
   ATP + Pyridoxamine → ADP + H+ + Pyridoxamine 5'-phosphate  (cytosol)
   Genes: DKZ24_10925

74. Riboflavin kinase, EC 2.7.1.26
   ATP + Riboflavin → ADP + FMN + H+  (cytosol)
   Genes: lp_0850_missing or DKZ24_08045

75. FMN adenylyltransferase, EC 2.7.7.2
   ATP + FMN + H+ → Flavin adenine dinucleotide oxidized + Diphosphate  (cytosol)
   Genes: DKZ24_08045 or lp_0850_missing

76. FMN reductase, EC 1.5.1.-, 1.5.1.36, 1.5.1.39, 1.5.1.41, 1.5.1.42
   FMN + H+ + Nicotinamide adenine dinucleotide - reduced ⇌ Reduced FMN + Nicotinamide adenine dinucleotide  (cytosol)
   Genes: DKZ24_03230

77. O-succinylbenzoate-CoA ligase, EC 6.2.1.26
   ATP + Coenzyme A + O-Succinylbenzoate → AMP + Diphosphate + O-Succinylbenzoyl-CoA  (cytosol)
   Genes: DKZ24_00795

78. 1,4-dihydroxy-2-napthoyl-CoA synthase
   H+ + O-Succinylbenzoyl-CoA → 1,4-dihydroxy-2-napthoyl-CoA + H2O  (cytosol)
   Genes: DKZ24_00790

79. Naphthoate synthase, EC 4.1.3.36
   O-Succinylbenzoyl-CoA → Coenzyme A + 1,4-Dihydroxy-2-naphthoate  (cytosol)
   Genes: DKZ24_00790

80. Threonine-phosphate decarboxylase (EC 4.1.1.81)
   H+ + L-Threonine phosphate → D-1-Aminopropan-2-ol O-phosphate + CO2  (cytosol)
   Genes: DKZ24_03220

81. Tungsten pterin cofactor synthase
   2 H+ + Adenylated molybdopterin + Tungstate → AMP + Copper + H2O + Tungsten binding cofactor  (cytosol)
   Genes: DKZ24_08535

82. Tungsten bispterin cofactor synthase
   Adenylated molybdopterin + Tungsten binding cofactor → AMP + Tungsten bispterin cofactor + Copper  (cytosol)
   Genes: DKZ24_08535

83. D-alanine transaminase
   D-Alanine + Pyridoxal 5'-phosphate → Pyridoxamine 5'-phosphate + Pyruvate  (cytosol)
   Genes: DKZ24_07320 or b0870_missing

84. Glutamate-1-semialdehyde aminotransferase, EC 5.4.3.8
   L-Glutamate 1-semialdehyde ⇌ 5-Amino-4-oxopentanoate  (cytosol)
   Genes: DKZ24_03105

85. Porphobilinogen synthase, EC 4.2.1.24
   2 5-Amino-4-oxopentanoate → 2 H2O + H+ + Porphobilinogen  (cytosol)
   Genes: DKZ24_03110

86. Hydroxymethylbilane synthase, EC 2.5.1.61, 4.3.1.8
   H2O + 4 Porphobilinogen → Hydroxymethylbilane + 4 Ammonium  (cytosol)
   Genes: DKZ24_03115

87. uroporphyrinogen-III synthase, EC 4.2.1.75
   Hydroxymethylbilane → H2O + Uroporphyrinogen III  (cytosol)
   Genes: DKZ24_03085

88. Uroporphyrinogen methyltransferase, EC 2.1.1.107
   2 S-Adenosyl-L-methionine + Uroporphyrinogen III → 2 S-Adenosyl-L-homocysteine + Dihydrosirohydrochlorin + H+  (cytosol)
   Genes: DKZ24_03165

89. Sirohydrochlorin dehydrogenase (NAD), EC 1.3.1.76
   Dihydrosirohydrochlorin + Nicotinamide adenine dinucleotide → H+ + Nicotinamide adenine dinucleotide - reduced + Sirohydrochlorin  (cytosol)
   Genes: DKZ24_03165 or DKZ24_03125

90. Sirohydrochlorin ferrochelatase, EC 4.99.1.4
   Fe2+ + Sirohydrochlorin → 3 H+ + Siroheme  (cytosol)
   Genes: DKZ24_03165

91. Glutamyl-tRNA reductase, EC 1.2.1.70
   L-Glutamyl-tRNA(Glu) + H+ + Nicotinamide adenine dinucleotide phosphate - reduced → L-Glutamate 1-semialdehyde + Nicotinamide adenine dinucleotide phosphate + TRNA (Glu)  (cytosol)
   Genes: DKZ24_03120

92. Glutamyl tRNA synthetase, EC 6.1.1, 6.1.1.17, 6.1.1.24
   ATP + L-Glutamate + TRNA (Glu) → AMP + L-Glutamyl-tRNA(Glu) + H+ + Diphosphate  (cytosol)
   Genes: DKZ24_02365

93. pyridoxal kinase (Pyridoxal), EC 2.7.1.35
   ATP + Pyridoxal → ADP + H+ + Pyridoxal 5'-phosphate  (cytosol)
   Genes: DKZ24_10925

94. Pyridoxal 5-phosphate phosphatase, EC 3.1.3.74
   H2O + Pyridoxal 5'-phosphate → Phosphate + Pyridoxal  (cytosol)
   Genes: b0766_missing or b0446_missing or b3826_missing or DKZ24_03930

95. SUF [2Fe-2S] regeneration
   [2Fe-1S] desulfurated iron-sulfur cluster + ATP + H2O + SufBCD scaffold complex + SufSE with bound sulfur → ADP + 5 H+ + Phosphate + SufBCD with bound [2Fe-2S] cluster + SufSE sulfur acceptor complex  (cytosol)
   Genes: b1681_missing and b1679_missing and DKZ24_00825 and DKZ24_00815 and DKZ24_00835

96. SUF [2Fe-2S] Synthesis II
   ATP + Flavin adenine dinucleotide reduced + 2 Fe2+ + H2O + SufBCD with bound [2Fe-2S] cluster + 2 SufSE with bound sulfur → ADP + Flavin adenine dinucleotide oxidized + 7 H+ + Phosphate + SufBCD with two bound [2Fe-2S] clusters + 2 SufSE sulfur acceptor complex  (cytosol)
   Genes: DKZ24_00815 and DKZ24_00835 and DKZ24_00825 and b1681_missing and b1679_missing

97. SUF [4Fe-4S] Reduction
   Flavin adenine dinucleotide reduced + 2 H+ + SufBCD with two bound [2Fe-2S] clusters → Flavin adenine dinucleotide oxidized + SufBCD with bound [4Fe-4S] cluster  (cytosol)
   Genes: b1681_missing and DKZ24_00815 and DKZ24_00835

98. SUF [4Fe-4S] Transfer
   4 H+ + SufBCD with bound [4Fe-4S] cluster → [4Fe-4S] iron-sulfur cluster + SufBCD scaffold complex  (cytosol)
   Genes: b1684_missing and DKZ24_00815 and b1681_missing and DKZ24_00835

99. SUF [2Fe-2S] Synthesis
   ATP + Flavin adenine dinucleotide reduced + 2 Fe2+ + H2O + SufBCD scaffold complex + 2 SufSE with bound sulfur → ADP + Flavin adenine dinucleotide oxidized + 7 H+ + Phosphate + SufBCD with bound [2Fe-2S] cluster + 2 SufSE sulfur acceptor complex  (cytosol)
   Genes: DKZ24_00815 and DKZ24_00835 and DKZ24_00825 and b1681_missing and b1679_missing

100. SUF [2Fe-2S] Transfer
   4 H+ + SufBCD with bound [2Fe-2S] cluster → [2Fe-2S] iron-sulfur cluster + SufBCD scaffold complex  (cytosol)
   Genes: b1684_missing and DKZ24_00815 and b1681_missing and DKZ24_00835

101. SUF Cysteine desulfuration
   L-Cysteine + SufSE sulfur acceptor complex → L-Alanine + SufSE with bound sulfur  (cytosol)
   Genes: DKZ24_00825 and b1679_missing